One subsystem of AGORA2 Blautia torques ERR1204037, a genome-scale metabolic model of Blautia torques ERR1204037, version 2.01: 5 reactions and 6 genes.

- Water + Stachyose <=> D-Galactose + Raffinose in the cytosol. a-galactosidase (stachyose) (EC 3.2.1.22), encoded by ERR1204037.contigs.RAST.CDS.979.
- Water + Raffinose => D-Galactose + Sucrose in the cytosol. Raffinose galactohydrolase (EC 3.2.1.22), encoded by ERR1204037.contigs.RAST.CDS.979.
- Water + Sucrose => D-Fructose + D-glucose in the cytosol. sucrose hydrolyzing enzyme (EC 3.2.1.26), encoded by ERR1204037.contigs.RAST.CDS.2543.
- Water + Raffinose => D-Fructose + Melibiose in the cytosol. raffinose hydrolyzing enzyme (EC 3.2.1.26), encoded by ERR1204037.contigs.RAST.CDS.550 or ERR1204037.contigs.RAST.CDS.317 or ERR1204037.contigs.RAST.CDS.273 or ERR1204037.contigs.RAST.CDS.2164.
- Water + Melibiose => D-Galactose + D-glucose in the cytosol. a-galactosidase (melibiose) (EC 3.2.1.22), encoded by ERR1204037.contigs.RAST.CDS.979.

Subsystem: Plant polysaccharide degradation